One subsystem of GFM_TBepimetabat3207_SEED_model (celawson87/reverseEcology), a genome-scale metabolic model of an organism or community that the file does not name: 6 reactions and 2 genes.
The model file names no subsystems; reactions are grouped by the subsystem or pathway that their identifiers have in BiGG, VMH, KEGG or MetaCyc, so a group may be only a fragment of its pathway.

1. (S)-3-Hydroxytetradecanoyl-CoA hydro-lyase, EC 4.2.1.74
   (S)-3-Hydroxytetradecanoyl-CoA <-> H2O + (2E)-Tetradecenoyl-CoA  (cytosol_0)
   Genes: kb|g.236056.CDS.711 or kb|g.236056.CDS.681

2. (S)-Hydroxydecanoyl-CoA hydro-lyase, EC 4.2.1.74
   (S)-Hydroxydecanoyl-CoA <-> H2O + (2E)-Decenoyl-CoA  (cytosol_0)
   Genes: kb|g.236056.CDS.711 or kb|g.236056.CDS.681

3. (S)-3-Hydroxydodecanoyl-CoA hydro-lyase, EC 4.2.1.74
   (S)-3-Hydroxydodecanoyl-CoA <-> (2E)-Dodecenoyl-CoA + H2O  (cytosol_0)
   Genes: kb|g.236056.CDS.711 or kb|g.236056.CDS.681

4. (S)-Hydroxyhexanoyl-CoA hydro-lyase, EC 4.2.1.74
   (S)-Hydroxyhexanoyl-CoA <-> H2O + (2E)-Hexenoyl-CoA  (cytosol_0)
   Genes: kb|g.236056.CDS.711 or kb|g.236056.CDS.681

5. (S)-3-Hydroxyhexadecanoyl-CoA hydro-lyase, EC 4.2.1.74
   (S)-3-Hydroxyhexadecanoyl-CoA <-> (2E)-Hexadecenoyl-CoA + H2O  (cytosol_0)
   Genes: kb|g.236056.CDS.711 or kb|g.236056.CDS.681

6. (S)-Hydroxyoctanoyl-CoA hydro-lyase, EC 4.2.1.74
   (S)-Hydroxyoctanoyl-CoA <-> H2O + (2E)-Octenoyl-CoA  (cytosol_0)
   Genes: kb|g.236056.CDS.711 or kb|g.236056.CDS.681

Genes: kb|g.236056.CDS.711, kb|g.236056.CDS.681

Subsystem: Fatty acid elongation